One subsystem of Automatically generated model for Zebrafish-Muscle-wt - Zebrafish-Muscle-wt (SimonLammmm/ad-pd-retinoid), a genome-scale metabolic model of an organism or community that the file does not name: 7 reactions.
The model file names no subsystems; reactions are grouped by the subsystem or pathway that their identifiers have in BiGG, VMH, KEGG or MetaCyc, so a group may be only a fragment of its pathway.

1. Acyl-CoA:cholesterol O-acyltransferase [endoplasmic reticulum membrane], EC 2.3.1.26
   Acyl-CoA [cytoplasm] + Chsterol c [endoplasmic reticulum membrane] ⇌ CoA [cytoplasm] + Xolest hs c [membrane]

2. (S)-2,3-Epoxysqualene mutase (cyclizing, lanosterol-forming) [endoplasmic reticulum membrane], EC 5.4.99.7
   (S)-2,3-Epoxysqualene [membrane] → Lanosterol C30H50O [endoplasmic reticulum lumen]

3. Lanosterol,NADPH:oxygen oxidoreductase (14-methyl cleaving) [endoplasmic reticulum membrane], EC 1.14.13.70
   3 NADPH [cytoplasm] + 3 O2 [cytoplasm] + 3 H+ [cytoplasm] + Lanosterol C30H50O [endoplasmic reticulum lumen] → 4 H2O [cytoplasm] + 3 NADP+ [cytoplasm] + Formate [cytoplasm] + 4,4-Dimethyl-5alpha-cholesta-8,14,24-trien-3beta-ol [membrane]

4. 4,4-dimethyl-5a-cholesta-8,24-dien-3b-ol:NADP+ D14-oxidoreductase [endoplasmic reticulum membrane], EC 1.3.1.70
   NADPH [cytoplasm] + H+ [cytoplasm] + 4,4-Dimethyl-5alpha-cholesta-8,14,24-trien-3beta-ol [membrane] → NADP+ [cytoplasm] + 14-Demethyllanosterol [membrane]

5. 5alpha-cholest-7-en-3beta-ol, NADH:oxygen 5-oxidoreductase [endoplasmic reticulum membrane], EC 1.14.21.6
   NADH [cytoplasm] + O2 [cytoplasm] + H+ [cytoplasm] + Lthstrl r [membrane] → 2 H2O [cytoplasm] + NAD+ [cytoplasm] + Cholesta-5,7-dien-3beta-ol [membrane]

6. 5alpha-cholest-7-en-3beta-ol, NADPH:oxygen 5-oxidoreductase [endoplasmic reticulum membrane], EC 1.14.21.6
   NADPH [cytoplasm] + O2 [cytoplasm] + H+ [cytoplasm] + Lthstrl r [membrane] → 2 H2O [cytoplasm] + NADP+ [cytoplasm] + Cholesta-5,7-dien-3beta-ol [membrane]

7. [endoplasmic reticulum membrane], EC 1.1.1.170
   NADP+ [cytoplasm] + 4alpha-Methylzymosterol-4-carboxylate [membrane] ⇌ NADPH [cytoplasm] + CO2 [cytoplasm] + H+ [cytoplasm] + 4-Methylzymosterol intermediate 2 C28H44O [membrane]

Subsystem: Steroid biosynthesis